De Novo Triacylglycerol Biosynthesis TG(20:0/20:3(8Z,11Z,14Z)/18:4(6Z,9Z,12Z,15Z)) (PW161396)

Organism: Bos taurus
Category: Metabolic
Propagated by homology from PW034734

Description:
A triglyceride (TG, triacylglycerol, TAG, or triacylglyceride) is an ester derived from glycerol and three fatty acids. Triglycerides are the main constituents of body fat in humans and other animals, as well as vegetable fat. They are also present in the blood to enable the bidirectional transference of adipose fat and blood glucose from the liver, and are a major component of human skin oils. (Wikipedia) De novo biosynthesis of triglycerides is also known as the phosphatidic acid pathway, and it is mainly associated with the liver and adipose tissue. All membrane-localized enzymes are coloured dark green in the image. First, dihydroxyacetone phosphate (or glycerone phosphate) from glycolysis is used by the cytosolic enzyme glycerol-3-phosphate dehydrogenase [NAD(+)] to synthesize sn-glycerol 3-phosphate. Second, the mitochondrial outer membrane enzyme glycerol-3-phosphate acyltransferase esterifies an acyl-group to the sn-1 position of sn-glycerol 3-phosphate to form 1-acyl-sn-glycerol 3-phosphate (lysophosphatidic acid or LPA). The next three steps are localized to the endoplasmic reticulum membrane. The enzyme 1-acyl-sn-glycerol-3-phosphate acyltransferase converts LPA into phosphatidic acid (1,2-diacyl-sn-glycerol 3-phosphate) by esterifying an acyl-group to the sn-2 position of the glycerol backbone. Next, magnesium-dependent phosphatidate phosphatase catalyzes the conversion of phosphatidic acid into diacylglycerol. Last, the enzyme diacylglycerol O-acyltransferase synthesizes triacylglycerol from diacylglycerol and a fatty acyl-CoA.

Reactions among these elements:
1. Dihydroxyacetone phosphate + NADH => Glycerol 3-phosphate + NAD; catalyst: Glycerol-3-phosphate dehydrogenase [NAD(+)], cytoplasmic (GPD1)
2. Eicosanoyl-CoA + Glycerol 3-phosphate => Coenzyme A + LysoPA(20:0/0:0); catalyst: Glycerol-3-phosphate acyltransferase (GNPAT)
3. LysoPA(20:0/0:0) + Dihomo-γ-Linolenoyl-CoA => Coenzyme A + PA(20:0/20:3(8Z,11Z,14Z)); catalyst: 1-Acyl-sn-glycerol-3-phosphate acyltransferase (AGPAT1)
4. PA(20:0/20:3(8Z,11Z,14Z)) + Water => DG(20:0/20:3(8Z,11Z,14Z)/0:0) + Phosphate; catalyst: Phosphatidate phosphatase
5. DG(20:0/20:3(8Z,11Z,14Z)/0:0) + Stearidonoyl-CoA => TG(20:0/20:3(8Z,11Z,14Z)/18:4(6Z,9Z,12Z,15Z)) + Coenzyme A; catalyst: Diacylglycerol O-acyltransferase

Proteins:
Glycerol-3-phosphate dehydrogenase [NAD(+)], cytoplasmic (GPD1, Q5EA88)

Metabolites:
Coenzyme A; DG(20:0/20:3(8Z,11Z,14Z)/0:0); Dihomo-γ-Linolenoyl-CoA; Dihydroxyacetone phosphate; Eicosanoyl-CoA; Glycerol 3-phosphate; Hydrogen Ion; LysoPA(20:0/0:0); NAD; NADH; PA(20:0/20:3(8Z,11Z,14Z)); Phosphate; Stearidonoyl-CoA; TG(20:0/20:3(8Z,11Z,14Z)/18:4(6Z,9Z,12Z,15Z)); Water